Bacterial chemotaxis - Cereibacter sphaeroides ATCC 17025
KEGG pathway rsq02030
Organism: Cereibacter sphaeroides ATCC 17025 (Prokaryotes > Bacteria > Alphaproteobacteria > Cereibacter)
Genes are placed on KEGG's reference pathway by orthology. The organism may not use every step.
Class: Cellular Processes > Cell motility

Chemotaxis is the process by which cells sense chemical gradients in their environment and then move towards more favorable conditions. In chemotaxis, events at the receptors control autophosphorylation of the CheA histidine kinase, and the phosphohistidine is the substrate for the response regulator CheY, which catalyzes the transfer of the phosphoryl group to a conserved aspartate. The resulting CheY-P can interact with the switch mechanism in the motor. This interaction causes a change in behavior, such as in direction or speed of rotation of flagella.

Interactions and regulation (reference wiring, genes placed by orthology)
- Rsph17025_1630 [cheA] group (Rsph17025_1630 [cheA], Rsph17025_1637 [cheA], Rsph17025_1794 [cheA], Rsph17025_0264 [cheA]) activates Rsph17025_1787 [cheY] group (Rsph17025_1787 [cheY], Rsph17025_1793 [cheY], Rsph17025_1797 [cheY], Rsph17025_3298 [cheY], Rsph17025_0263 [cheY]) and Rsph17025_0268 [cheB] group (Rsph17025_0268 [cheB], Rsph17025_1635 [cheB], Rsph17025_1631 [cheB], Rsph17025_2264 [cheBR]) by phosphorylation.
- Rsph17025_0268 [cheB] group activates and inhibits Rsph17025_1046 [mcp] group (Rsph17025_1046 [mcp], Rsph17025_1632 [mcp], Rsph17025_1788 [mcp], Rsph17025_1790 [mcp], Rsph17025_3299 [mcp], Rsph17025_3251 [mcp], Rsph17025_3891 [mcp], Rsph17025_3682 [mcp], Rsph17025_4246 [mcp], Rsph17025_4286 [mcp], Rsph17025_4277 [mcp]) by demethylation.
- Rsph17025_1046 [mcp] group activates the complex of Rsph17025_1634 [cheW] group (Rsph17025_1634 [cheW], Rsph17025_0265 [cheW], Rsph17025_0266 [cheW], Rsph17025_1795 [cheW]) + Rsph17025_1630 [cheA] group.
- Rsph17025_1787 [cheY] group acts indirectly on the complex of Rsph17025_1649 [fliN]/Rsph17025_2743 [fliN] + Rsph17025_1648 [fliM]/Rsph17025_1475 [fliM] + Rsph17025_1642 [fliG]/Rsph17025_2274 [fliG].
- The complex of Rsph17025_1649 [fliN]/Rsph17025_2743 [fliN] + Rsph17025_1648 [fliM]/Rsph17025_1475 [fliM] + Rsph17025_1642 [fliG]/Rsph17025_2274 [fliG] acts indirectly on the complex of Rsph17025_2749 [motA]/Rsph17025_1394 [motA] + Rsph17025_2208 [motB]/Rsph17025_2735 [motB]/Rsph17025_1395 [motB].
- Rsph17025_1791 [cheD] activates Rsph17025_1046 [mcp] group.
- Rsph17025_0267 [cheR] group (Rsph17025_0267 [cheR], Rsph17025_1636 [cheR], Rsph17025_1796 [cheR], Rsph17025_2264 [cheBR]) activates and inhibits Rsph17025_1046 [mcp] group by methylation.
- Rsph17025_1792 [cheX] inhibits Rsph17025_1787 [cheY] group by dephosphorylation.
- Rsph17025_1649 [fliN]/Rsph17025_2743 [fliN] inhibits Rsph17025_1787 [cheY] group by dephosphorylation.
- D-Ribose activates Rsph17025_2685 [rbsB].
- Dipeptide activates Rsph17025_3963 [dppA].

Genes
- Rsph17025_1046: methyl-accepting chemotaxis sensory transducer [K03406]
- Rsph17025_1632: methyl-accepting chemotaxis sensory transducer [K03406]
- Rsph17025_1788: methyl-accepting chemotaxis sensory transducer [K03406]
- Rsph17025_1790: methyl-accepting chemotaxis sensory transducer [K03406]
- Rsph17025_3299: hypothetical protein [K03406]
- Rsph17025_3251: hypothetical protein [K03406]
- Rsph17025_3891: hypothetical protein [K03406]
- Rsph17025_3682: hypothetical protein [K03406]
- Rsph17025_4246: hypothetical protein [K03406]
- Rsph17025_4286: hypothetical protein [K03406]
- Rsph17025_4277: hypothetical protein [K03406]
- Rsph17025_2685: Transcriptional regulators-like protein [K10439]
- Rsph17025_3963: hypothetical protein [K12368]
- Rsph17025_1630: putative CheA signal transduction histidine kinase [K03407; EC 2.7.13.3]
- Rsph17025_1637: putative CheA signal transduction histidine kinase [K03407; EC 2.7.13.3]
- Rsph17025_1794: CheA signal transduction histidine kinase [K03407; EC 2.7.13.3]
- Rsph17025_0264: CheA signal transduction histidine kinase [K03407; EC 2.7.13.3]
- Rsph17025_1634: CheW protein [K03408]
- Rsph17025_0265: putative CheW protein [K03408]
- Rsph17025_0266: putative CheW protein [K03408]
- Rsph17025_1795: putative CheW protein [K03408]
- Rsph17025_1787: response regulator receiver protein [K03413]
- Rsph17025_1793: response regulator receiver protein [K03413]
- Rsph17025_1797: response regulator receiver protein [K03413]
- Rsph17025_3298: hypothetical protein [K03413]
- Rsph17025_0263: response regulator receiver protein [K03413]
- Rsph17025_1792: hypothetical protein [K03409]
- Rsph17025_0268: response regulator receiver modulated CheB methylesterase [K03412; EC 3.1.1.61, 3.5.1.44]
- Rsph17025_1635: response regulator receiver modulated CheB methylesterase [K03412; EC 3.1.1.61, 3.5.1.44]
- Rsph17025_1631: response regulator receiver protein [K03412; EC 3.1.1.61, 3.5.1.44]
- Rsph17025_2264: putative PAS/PAC sensor protein [K13924; EC 2.1.1.80, 3.1.1.61]
- Rsph17025_1791: CheD, stimulates methylation of MCP protein [K03411; EC 3.5.1.44]
- Rsph17025_0267: Protein-glutamate O-methyltransferase [K00575; EC 2.1.1.80]
- Rsph17025_1636: MCP methyltransferase, CheR-type [K00575; EC 2.1.1.80]
- Rsph17025_1796: Protein-glutamate O-methyltransferase [K00575; EC 2.1.1.80]
- Rsph17025_1642: flagellar motor switch protein FliG [K02410]
- Rsph17025_2274: flagellar motor switch protein FliG [K02410]
- Rsph17025_1648: surface presentation of antigens (SPOA) protein [K02416]
- Rsph17025_1475: surface presentation of antigens (SPOA) protein [K02416]
- Rsph17025_1649: flagellar motor switch protein FliN [K02417]
- Rsph17025_2743: surface presentation of antigens (SPOA) protein [K02417]
- Rsph17025_2749: MotA/TolQ/ExbB proton channel [K02556]
- Rsph17025_1394: MotA/TolQ/ExbB proton channel [K02556]
- Rsph17025_2208: OmpA/MotB domain protein [K02557]
- Rsph17025_2735: Flagellar motor protein-like protein [K02557]
- Rsph17025_1395: OmpA/MotB domain protein [K02557]

Compounds on the reference map, across all species
L-Aspartate; Dipeptide; D-Ribose; D-Galactose; Maltose; Serine

Related pathways
- Flagellar assembly
